One subsystem of NT5072 (franciscozorrilla/melanie_screen_GEMs), a genome-scale metabolic model of an organism or community that the file does not name: 6 reactions and 4 genes.
The model file names no subsystems; reactions are grouped by the subsystem or pathway that their identifiers have in BiGG, VMH, KEGG or MetaCyc, so a group may be only a fragment of its pathway.

- Dihydroxyacetone phosphate => Methylglyoxal + Phosphate in the cytosol. Methylglyoxal synthase (EC 4.2.3.3), encoded by NZ_JVGP01000026_1_2 (can also be spontaneous).
- H+ + Methylglyoxal + NADPH => Acetol + NADP+ in the cytosol. Aldose reductase (methylglyoxal) (EC 1.1.1.-), no gene assigned.
- H+ + Methylglyoxal + NADH => D-Lactaldehyde + NAD+ in the cytosol. D-Lactaldehyde:NAD+ 1-oxidoreductase (EC 1.1.1.79), encoded by NZ_JVGP01000028_1_7.
- H+ + D-Lactaldehyde + NADH <=> (R)-Propane-1,2-diol + NAD+ in the cytosol. Lacaldehyde reductase (R-propane-1,2-diol forming) (EC 1.1.1.77), no gene assigned.
- Reduced glutathione + Methylglyoxal => (R)-S-Lactoylglutathione in the cytosol. Lactoylglutathione lyase (EC 4.4.1.5), encoded by NZ_JVGP01000027_1_5.
- H2O + (R)-S-Lactoylglutathione => Reduced glutathione + H+ + D-Lactate in the cytosol. Hydroxyacylglutathione hydrolase (EC 3.1.2.6), encoded by NZ_JVGP01000013_1_259.

Subsystem: Methylglyoxal Metabolism